SRR9220127.asm1 (Gibbons-Lab/2021_microbiome_course_data): Lysine degradation
Organism: an organism or community that the file does not name
3 reactions and 4 genes.
The model file names no subsystems; reactions are grouped by the subsystem or pathway that their identifiers have in BiGG, VMH, KEGG or MetaCyc, so a group may be only a fragment of its pathway.

1. BUTCT2
   Acetoacetate + Butanoyl-CoA -> Acetoacetyl-CoA + Butyrate (n-C4:0)  (cytosol)
   Genes: k141_691_171 and k141_691_172

2. GCDH
   Glutaryl-CoA mitochondria <-> Crotonoyl-CoA + CO2 + H+  (cytosol)
   Genes: k141_472_7

3. OGDE1
   2 Oxoadipate + Lipoamide + H+ -> S-Glutaryldihydrolipoamide + CO2  (cytosol)
   Genes: k141_455_21